Stickland Reaction in an organism or community that the file does not name
Subsystem of SRR9274730.asm1 (Gibbons-Lab/2021_microbiome_course_data), a genome-scale metabolic model of an organism or community that the file does not name. It holds 5 reactions and 2 genes.
The model file names no subsystems; reactions are grouped by the subsystem or pathway that their identifiers have in BiGG, VMH, KEGG or MetaCyc, so a group may be only a fragment of its pathway.

reaction | equation | compartment | EC | gene rule | PMID
Branched-chain-amino-acid transaminase | (S)-3-Methyl-2-oxopentanoate + L-Glutamate <-> 2-Oxoglutarate + L-Isoleucine | cytosol | - | k141_130_48 | -
IPPT | ADP + Propanoyl phosphate <-> ATP + Isovalerate | cytosol | - | - | -
OIVD2E | (S)-3-Methyl-2-oxopentanoate + CoA + 4 H+ + NAD+ -> CO2 + 2-methylbutanoyl-CoA + NADH | cytosol | - | - | -
SR5 | Glycine betaine + Phosphate + Reduced thioredoxin + H+ -> Acetyl phosphate + H2O + Trimethylamine + Oxidized thioredoxin | cytosol | - | - | -
VOR2bE | 3-Methyl-2-oxobutanoate + CoA + Oxidized ferredoxin -> CO2 + Reduced ferredoxin + H+ + Isobutyryl-CoA | cytosol | - | k141_105_119 | -